cytokinins 7-N-glucoside biosynthesis in an organism or community that the file does not name
Subsystem of Prokaryote_Universal (emmamglass/reconstructor), a genome-scale metabolic model of an organism or community that the file does not name. It holds 14 reactions.
The model file names no subsystems; reactions are grouped by the subsystem or pathway that their identifiers have in BiGG, VMH, KEGG or MetaCyc, so a group may be only a fragment of its pathway.

reaction | equation | compartment | EC | gene rule | PMID
RXN-4721 | Zeatin + UDP-GLUCOSE ⇌ UDP + trans-zeatin-7-N-glucoside | cytosol | 2.4.1.- | - | -
RXN-4721 | UDP-glucose + Zeatin ⇌ UDP + trans-zeatin-7-N-glucoside | cytosol | 2.4.1.- | - | -
RXN-4724 | Dihydrozeatin + UDP-GLUCOSE ⇌ UDP + dihydrozeatin-7-N-glucose | cytosol | 2.4.1.- | - | -
RXN-4724 | UDP-glucose + Dihydrozeatin ⇌ UDP + dihydrozeatin-7-N-glucose | cytosol | 2.4.1.- | - | -
RXN-4727 | N6-Dimethylallyladenine + UDP-GLUCOSE ⇌ UDP + isopentenyladenine-7-N-glucoside | cytosol | 2.4.1.- | - | -
RXN-4727 | UDP-glucose + N6-Dimethylallyladenine ⇌ UDP + isopentenyladenine-7-N-glucoside | cytosol | 2.4.1.- | - | -
RXN-4729 | N-Benzyladenine + UDP-GLUCOSE ⇌ UDP + benzyladenine-7-N-glucoside | cytosol | 2.4.1.- | - | -
RXN-4729 | UDP-glucose + N-Benzyladenine ⇌ UDP + benzyladenine-7-N-glucoside | cytosol | 2.4.1.- | - | -
RXN-4731 | Kinetin + UDP-GLUCOSE ⇌ UDP + kinetin-7-N-glucoside | cytosol | 2.4.1.- | - | -
RXN-4731 | UDP-glucose + Kinetin ⇌ UDP + kinetin-7-N-glucoside | cytosol | 2.4.1.- | - | -
RXN-4733 | cis-Zeatin + UDP-GLUCOSE ⇌ UDP + cis-zeatin-7-N-glucoside | cytosol | 2.4.1.- | - | -
RXN-4733 | UDP-glucose + cis-Zeatin ⇌ UDP + cis-zeatin-7-N-glucoside | cytosol | 2.4.1.- | - | -
RXN-4736 | O-beta-D-Glucosylzeatin + UDP-GLUCOSE ⇌ UDP + trans-zeatin-O-glucoside-7-N-glucoside | cytosol | 2.4.1.- | - | -
RXN-4736 | UDP-glucose + O-beta-D-Glucosylzeatin ⇌ UDP + trans-zeatin-O-glucoside-7-N-glucoside | cytosol | 2.4.1.- | - | -